SRR9205746.asm1 (Gibbons-Lab/2021_microbiome_course_data): Carbohydrates and related molecules
Organism: an organism or community that the file does not name
5 reactions and 5 genes.
The model file names no subsystems; reactions are grouped by the subsystem or pathway that their identifiers have in BiGG, VMH, KEGG or MetaCyc, so a group may be only a fragment of its pathway.

1. Arabinose reductase (ARABRr), EC 1.1.1.2, 1.1.1.21
   L-Arabinose + H+ + NADPH <-> L Arabinitol + NADP+  (cytosol)
   Genes: k141_223_60

2. Glyoxalate carboligase (GLXCBL), EC 4.1.1.47
   2 Glyoxylate + H+ -> 2 Hydroxy 3 oxopropanoate + CO2  (cytosol)
   Genes: k141_253_175

3. 2 hydroxy 3 oxopropionate reductase  NAD (HOXPRx), EC 1.1.1.60
   (R)-Glycerate + NAD+ <-> 2 Hydroxy 3 oxopropanoate + H+ + NADH  (cytosol)

4. Inositol catabolic reactions  lumped (INSCR)
   2-Inosose + ATP -> ADP + Dihydroxyacetone phosphate + 2 H+ + Malonate semialdehyde  (cytosol)
   Genes: k141_160_42 and k141_253_92

5. Succinate dehydrogenase (SUCD5_BS)
   FADH2 [cytosol] + 2 H+ [extracellular space] + Menaquinone 7 [cytosol] -> FAD [cytosol] + 2 H+ [cytosol] + Menaquinol 7 [cytosol]
   Genes: k141_34_16

Genes: k141_223_60, k141_253_175, k141_160_42, k141_253_92, k141_34_16